One subsystem of MegaModel for ASV00053 from 10 GCFs (ModelSEED/ProjectNotebooks), a genome-scale metabolic model of an organism or community that the file does not name: 5 reactions and 7 genes.
The model file names no subsystems; reactions are grouped by the subsystem or pathway that their identifiers have in BiGG, VMH, KEGG or MetaCyc, so a group may be only a fragment of its pathway.

1. 2 dehydropantoate formaldehyde lyase 3 methyl 2 oxobutanoate forming
   2-Dehydropantoate ⇌ 3-methyl-2-oxobutanoate + formaldehyde  (cytosol)
   Genes: SPAF_RS00285
   MetaNetX MNXR7147

2. 2 dehydropantoate 2 reductase, EC 1.1.1.169
   2-Dehydropantoate + H+ + NADPH ⇌ (R)-Pantoate + NADP+  (cytosol)
   Genes: WP_003004157.1 or SPAF_RS02705 or WP_014712624.1 or WP_014712624.1
   MetaNetX MNXR1788

3. ATP:Pantothenate 4-Phosphotransferase, EC 2.7.1.33
   pantetheine + ATP ⇌ ADP + H+ + Pantetheine 4-phosphate  (cytosol)
   Genes: 1114965.3.1178_7.peg
   MetaNetX MNXR5843

4. Phosphopantetheine Adenylyltransferase (Ec 2.7.7.3)
   ATP + H+ + Pantetheine 4-phosphate → Dephospho-CoA + Diphosphate  (cytosol)
   Genes: 1114965.3.547_15.peg
   MetaNetX MNXR4514

5. (R)-4-Phosphopantothenate:L-Cysteine Ligase Ec:6.3.2.5
   D-4-Phosphopantothenate + CTP + L-cysteine → N-((R)-4-Phosphopantothenoyl)-L-cysteine + CMP + H+ + Diphosphate  (cytosol)
   Genes: 1114965.3.964.peg
   MetaNetX MNXR4400

Subsystem: COA SYNTHESIS